GCA_030284685.1 (dienerlab/2026_strain_course): S-methyl-5'-thioadenosine degradation I
Organism: an organism or community that the file does not name
4 reactions and 1 gene.

1. S-Adenosyl-L-homocysteine homocysteinylribohydrolase (rxn00143_c0), EC 3.2.2.9
   H2O + S-Adenosyl-homocysteine <-> Adenine + S-Ribosylhomocysteine  (cytosol)
   Genes: JASUZV010000008_1_36

2. Methylthioadenosine methylthioribohydrolase (rxn01021_c0), EC 3.2.2.9
   H2O + 5-Methylthioadenosine <-> Adenine + 5-Methylthio-D-ribose  (cytosol)
   Genes: JASUZV010000008_1_36

3. 5'-deoxyadenosine nuclosidase (rxn08013_c0), EC 3.2.2.9
   H2O + 5'-Deoxyadenosine <-> Adenine + 5'-deoxyribose  (cytosol)
   Genes: JASUZV010000008_1_36

4. 5'-deoxyadenosine nuclosidase (rxn13649_c0), EC 3.2.2.9
   H2O + 5'-Deoxyadenosine <-> Adenine + 5-Deoxy-D-ribose  (cytosol)
   Genes: JASUZV010000008_1_36